NT5038 (franciscozorrilla/melanie_screen_GEMs): ATP-driven transport
Organism: an organism or community that the file does not name
4 reactions and 9 genes.
The model file names no subsystems; reactions are grouped by the subsystem or pathway that their identifiers have in BiGG, VMH, KEGG or MetaCyc, so a group may be only a fragment of its pathway.

1. L-arginine transport via ABC system, EC 3.6.3.21
   ATP [cytosol] + H2O [cytosol] + L-Arginine [extracellular space] => ADP [cytosol] + L-Arginine [cytosol] + H+ [cytosol] + Phosphate [cytosol]
   Genes: NZ_LR793266_1_1025 or NZ_LR793266_1_119 or (NZ_LR793266_1_1025 and NZ_LR793266_1_1027 and NZ_LR793266_1_1375)

2. L-lysine transport via ABC system, EC 3.6.3.21
   ATP [cytosol] + H2O [cytosol] + L-Lysine [extracellular space] => ADP [cytosol] + H+ [cytosol] + L-Lysine [cytosol] + Phosphate [cytosol]
   Genes: NZ_LR793266_1_119

3. Raffinose transport via ABC system (import)
   ATP [cytosol] + H2O [cytosol] + Raffinose [extracellular space] => ADP [cytosol] + H+ [cytosol] + Phosphate [cytosol] + Raffinose [cytosol]

4. L-threonine transport via ABC system
   ATP [cytosol] + H2O [cytosol] + L-Threonine [extracellular space] => ADP [cytosol] + H+ [cytosol] + Phosphate [cytosol] + L-Threonine [cytosol]
   Genes: (NZ_LR793266_1_284 and NZ_LR793266_1_285) or (NZ_LR793266_1_281 and NZ_LR793266_1_282 and NZ_LR793266_1_283 and NZ_LR793266_1_284 and NZ_LR793266_1_285)